# De Novo Triacylglycerol Biosynthesis TG(18:4(6Z,9Z,12Z,15Z)/20:4(8Z,11Z,14Z,17Z)/20:5(5Z,8Z,11Z,14Z,17Z)) (SMP0091391, PW092411)

Organism: Rattus norvegicus
Category: Metabolic

## Description
A triglyceride (TG, triacylglycerol, TAG, or triacylglyceride) is an ester derived from glycerol and three fatty acids. Triglycerides are the main constituents of body fat in humans and other animals, as well as vegetable fat. They are also present in the blood to enable the bidirectional transference of adipose fat and blood glucose from the liver, and are a major component of human skin oils (Wikipedia). De novo biosynthesis of triglycerides is also known as the phosphatidic acid pathway, and it is mainly associated with the liver and adipose tissue. All membrane-localized enzymes are coloured dark green in the image. First, dihydroxyacetone phosphate (or glycerone phosphate) from glycolysis is used by the cytosolic enzyme glycerol-3-phosphate dehydrogenase [NAD(+)] to synthesize sn-glycerol 3-phosphate. Second, the mitochondrial outer membrane enzyme glycerol-3-phosphate acyltransferase esterifies an acyl-group to the sn-1 position of sn-glycerol 3-phosphate to form 1-acyl-sn-glycerol 3-phosphate (lysophosphatidic acid or LPA). The next three steps are localized to the endoplasmic reticulum membrane. The enzyme 1-acyl-sn-glycerol-3-phosphate acyltransferase converts LPA into phosphatidic acid (1,2-diacyl-sn-glycerol 3-phosphate) by esterifying an acyl-group to the sn-2 position of the glycerol backbone. Next, magnesium-dependent phosphatidate phosphatase catalyzes the conversion of phosphatidic acid into diacylglycerol. Last, the enzyme diacylglycerol O-acyltransferase synthesizes triacylglycerol from diacylglycerol and a fatty acyl-CoA.

## Reactions
1. NADH + Dihydroxyacetone phosphate + Hydrogen Ion => NAD + Glycerol 3-phosphate; enzyme: Glycerol-3-phosphate dehydrogenase [NAD(+)], cytoplasmic (Gpd1l)
2. Glycerol 3-phosphate + Stearidonoyl-CoA => Coenzyme A + LPA(18:4(6Z,9Z,12Z,15Z)/0:0); enzyme: Glycerol-3-phosphate acyltransferase 2, mitochondrial (Gpat2)
3. Transport: LPA(18:4(6Z,9Z,12Z,15Z)/0:0) [Mitochondrial Outer Membrane] => LPA(18:4(6Z,9Z,12Z,15Z)/0:0) [Endoplasmic Reticulum Membrane]
4. LPA(18:4(6Z,9Z,12Z,15Z)/0:0) + Eicosatetraenoyl-CoA => Coenzyme A + PA(18:4(6Z,9Z,12Z,15Z)/20:4(8Z,11Z,14Z,17Z)); enzyme: 1-acylglycerol-3-phosphate O-acyltransferase 1
5. PA(18:4(6Z,9Z,12Z,15Z)/20:4(8Z,11Z,14Z,17Z)) + Water => DG(18:4(6Z,9Z,12Z,15Z)/20:4(8Z,11Z,14Z,17Z)/0:0) + Phosphate; enzyme: Lipin 2
6. Eicosapentaenoyl-CoA + DG(18:4(6Z,9Z,12Z,15Z)/20:4(8Z,11Z,14Z,17Z)/0:0) => Coenzyme A + TG(18:4(6Z,9Z,12Z,15Z)/20:4(8Z,11Z,14Z,17Z)/20:5(5Z,8Z,11Z,14Z,17Z)); enzyme: Diacylglycerol O-acyltransferase (Dgat1)

## Linked pathways
Glycolysis via Dihydroxyacetone phosphate

## Proteins
Glycerol-3-phosphate dehydrogenase [NAD(+)] (Gpd1l, D3ZAP9); Glycerol-3-phosphate acyltransferase 2, mitochondrial (Gpat2, D3ZI76); 1-acylglycerol-3-phosphate O-acyltransferase 1; Lipin 2; Diacylglycerol O-acyltransferase 1 (Dgat1, Q9ERM3)

## Metabolites
Coenzyme A; DG(18:4(6Z,9Z,12Z,15Z)/20:4(8Z,11Z,14Z,17Z)/0:0); Dihydroxyacetone phosphate; Eicosapentaenoyl-CoA; Eicosatetraenoyl-CoA; Glycerol 3-phosphate; Hydrogen Ion; LPA(18:4(6Z,9Z,12Z,15Z)/0:0); NAD; NADH; PA(18:4(6Z,9Z,12Z,15Z)/20:4(8Z,11Z,14Z,17Z)); Phosphate; Stearidonoyl-CoA; TG(18:4(6Z,9Z,12Z,15Z)/20:4(8Z,11Z,14Z,17Z)/20:5(5Z,8Z,11Z,14Z,17Z)); Water